De Novo Triacylglycerol Biosynthesis TG(22:1(13Z)/15:0/22:6(4Z,7Z,10Z,13Z,16Z,19Z)) (SMP0023426, PW024301)

Organism: Homo sapiens
Category: Metabolic

Reactions:
1. NADH + Dihydroxyacetone phosphate + Hydrogen Ion => NAD + Glycerol 3-phosphate; catalyst: Glycerol-3-phosphate dehydrogenase [NAD(+)], cytoplasmic (GPD1)
2. Glycerol 3-phosphate + Erucoyl-CoA => Coenzyme A + LPA(22:1(13Z)/0:0); catalyst: Glycerol-3-phosphate acyltransferase 1, mitochondrial (GPAM)
3. LPA(22:1(13Z)/0:0) + Pentadecanoyl-CoA => Coenzyme A + PA(22:1(13Z)/15:0); catalyst: 1-acyl-sn-glycerol-3-phosphate acyltransferase alpha (AGPAT1)
4. Water + PA(22:1(13Z)/15:0) => DG(22:1(13Z)/15:0/0:0) + Phosphate; catalyst: Phosphatidate phosphatase LPIN1 (LPIN1)
5. Docosahexaenoyl-CoA + DG(22:1(13Z)/15:0/0:0) => Coenzyme A + TG(22:1(13Z)/15:0/22:6(4Z,7Z,10Z,13Z,16Z,19Z)); catalyst: Diacylglycerol O-acyltransferase 1 (DGAT1)

Linked pathways:
Glycolysis via Dihydroxyacetone phosphate

Proteins:
Glycerol-3-phosphate acyltransferase 1, mitochondrial (GPAM, Q9HCL2); Glycerol-3-phosphate dehydrogenase [NAD(+)], cytoplasmic (GPD1, P21695); 1-acyl-sn-glycerol-3-phosphate acyltransferase alpha (AGPAT1, Q99943); Diacylglycerol O-acyltransferase 1 (DGAT1, O75907); Phosphatidate phosphatase LPIN1 (LPIN1, Q14693)

Metabolites:
Coenzyme A; DG(22:1(13Z)/15:0/0:0); Dihydroxyacetone phosphate; Docosahexaenoyl-CoA; Erucoyl-CoA; Glycerol 3-phosphate; Hydrogen Ion; LPA(22:1(13Z)/0:0); NAD; NADH; PA(22:1(13Z)/15:0); Pentadecanoyl-CoA; Phosphate; TG(22:1(13Z)/15:0/22:6(4Z,7Z,10Z,13Z,16Z,19Z)); Water

Description:
A triglyceride (TG, triacylglycerol, TAG, or triacylglyceride) is an ester derived from glycerol and three fatty acids. Triglycerides are the main constituents of body fat in humans and other animals, as well as vegetable fat. They are also present in the blood to enable the bidirectional transference of adipose fat and blood glucose from the liver, and are a major component of human skin oils. (Wikipedia) De novo biosynthesis of triglycerides is also known as the phosphatidic acid pathway, and it is mainly associated with the liver and adipose tissue. All membrane-localized enzymes are coloured dark green in the image. First, dihydroxyacetone phosphate (or glycerone phosphate) from glycolysis is used by the cytosolic enzyme glycerol-3-phosphate dehydrogenase [NAD(+)] to synthesize sn-glycerol 3-phosphate. Second, the mitochondrial outer membrane enzyme glycerol-3-phosphate acyltransferase esterifies an acyl-group to the sn-1 position of sn-glycerol 3-phosphate to form 1-acyl-sn-glycerol 3-phosphate (lysophosphatidic acid or LPA). The next three steps are localized to the endoplasmic reticulum membrane. The enzyme 1-acyl-sn-glycerol-3-phosphate acyltransferase converts LPA into phosphatidic acid (1,2-diacyl-sn-glycerol 3-phosphate) by esterifying an acyl-group to the sn-2 position of the glycerol backbone. Next, magnesium-dependent phosphatidate phosphatase catalyzes the conversion of phosphatidic acid into diacylglycerol. Last, the enzyme diacylglycerol O-acyltransferase synthesizes triacylglycerol from diacylglycerol and a fatty acyl-CoA.

References:
PMID 18238778, PMID 21873652, PMID 16214399, PMID 8944226, PMID 24549054, PMID 7772607, PMID 14702039, PMID 17974005